Mada106 (Talon-Jost/SynCom): fatty acid beta-oxidation VI (peroxisome)
Organism: an organism or community that the file does not name
65 reactions and 6 genes.

- CoA + 3-Oxoadipyl-CoA -> Acetyl-CoA + Succinyl-CoA in the cytosol. Succinyl-CoA:acetyl-CoA C-acyltransferase (EC 2.3.1.9, 2.3.1.16), encoded by gnl_DSMZ_unitig_0_quiver_consensus_1456255_1457514 or gnl_DSMZ_unitig_0_quiver_consensus_2229361_2230407.
- Acetyl-CoA + Propionyl-CoA <-> CoA + 2-Methylacetoacetyl-CoA in the cytosol. acetyl-CoA:propanoyl-CoA 2-C-acetyltransferase (EC 2.3.1.9, 2.3.1.16), encoded by gnl_DSMZ_unitig_0_quiver_consensus_1456255_1457514 or gnl_DSMZ_unitig_0_quiver_consensus_2229361_2230407.
- Acetyl-CoA + Butyryl-CoA <-> CoA + 3-Oxohexanoyl-CoA in the cytosol. butanoyl-CoA:acetyl-CoA C-butanoyltransferase (EC 2.3.1.9, 2.3.1.16), encoded by gnl_DSMZ_unitig_0_quiver_consensus_1456255_1457514 or gnl_DSMZ_unitig_0_quiver_consensus_2229361_2230407.
- NAD + (S)-Hydroxyhexanoyl-CoA <-> H+ + NADH + 3-Oxohexanoyl-CoA in the cytosol. (S)-Hydroxyhexanoyl-CoA:NAD+ oxidoreductase (EC 1.1.1.35), encoded by gnl_DSMZ_unitig_0_quiver_consensus_41105_43258.
- Acetyl-CoA + Octanoyl-CoA <-> CoA + 3-Oxodecanoyl-CoA in the cytosol. Octanoyl-CoA:acetyl-CoA C-acyltransferase (EC 2.3.1.9, 2.3.1.16), encoded by gnl_DSMZ_unitig_0_quiver_consensus_1456255_1457514 or gnl_DSMZ_unitig_0_quiver_consensus_2229361_2230407.
- NAD + (S)-Hydroxydecanoyl-CoA <-> H+ + NADH + 3-Oxodecanoyl-CoA in the cytosol. (S)-Hydroxydecanoyl-CoA:NAD+ oxidoreductase (EC 1.1.1.35), encoded by gnl_DSMZ_unitig_0_quiver_consensus_41105_43258.
- Acetyl-CoA + Myristoyl-CoA <-> CoA + 3-Oxopalmitoyl-CoA in the cytosol. myristoyl-CoA:acetylCoA C-myristoyltransferase (EC 2.3.1.9, 2.3.1.16), encoded by gnl_DSMZ_unitig_0_quiver_consensus_1456255_1457514 or gnl_DSMZ_unitig_0_quiver_consensus_2229361_2230407.
- NAD + (S)-3-Hydroxyhexadecanoyl-CoA <-> H+ + NADH + 3-Oxopalmitoyl-CoA in the cytosol. (S)-3-Hydroxyhexadecanoyl-CoA:NAD+ oxidoreductase (EC 1.1.1.35), encoded by gnl_DSMZ_unitig_0_quiver_consensus_41105_43258.
- Acetyl-CoA + Decanoyl-CoA <-> CoA + 3-Oxododecanoyl-CoA in the cytosol. Decanoyl-CoA:acetyl-CoA C-acyltransferase (EC 2.3.1.9, 2.3.1.16), encoded by gnl_DSMZ_unitig_0_quiver_consensus_1456255_1457514 or gnl_DSMZ_unitig_0_quiver_consensus_2229361_2230407.
- NAD + (S)-3-Hydroxydodecanoyl-CoA <-> H+ + NADH + 3-Oxododecanoyl-CoA in the cytosol. (S)-3-Hydroxydodecanoyl-CoA:NAD+ oxidoreductase (EC 1.1.1.35), encoded by gnl_DSMZ_unitig_0_quiver_consensus_41105_43258.
- Acetyl-CoA + Hexanoyl-CoA <-> CoA + 3-Oxooctanoyl-CoA in the cytosol. Hexanoyl-CoA:acetyl-CoA C-acyltransferase (EC 2.3.1.9, 2.3.1.16), encoded by gnl_DSMZ_unitig_0_quiver_consensus_1456255_1457514 or gnl_DSMZ_unitig_0_quiver_consensus_2229361_2230407.
- NAD + (S)-Hydroxyoctanoyl-CoA <-> H+ + NADH + 3-Oxooctanoyl-CoA in the cytosol. (S)-Hydroxyoctanoyl-CoA:NAD+ oxidoreductase (EC 1.1.1.35), encoded by gnl_DSMZ_unitig_0_quiver_consensus_41105_43258.
- CoA + Benzoyl acetyl-CoA <-> H+ + Acetyl-CoA + Benzoyl-CoA in the cytosol. rxn03796 (EC 2.3.1.9, 2.3.1.16), encoded by gnl_DSMZ_unitig_0_quiver_consensus_1456255_1457514 or gnl_DSMZ_unitig_0_quiver_consensus_2229361_2230407.
- Acetyl-CoA + Acyl-CoA <-> CoA + 3-Oxoacyl-CoA in the cytosol. Acyl-CoA:acetyl-CoA C-acyltransferase (EC 2.3.1.9, 2.3.1.16), encoded by gnl_DSMZ_unitig_0_quiver_consensus_1456255_1457514 or gnl_DSMZ_unitig_0_quiver_consensus_2229361_2230407.
- NAD + (S)-3-Hydroxyacyl-CoA <-> H+ + NADH + 3-Oxoacyl-CoA in the cytosol. (3S)-3-Hydroxyacyl-CoA:NAD+ oxidoreductase (EC 1.1.1.35), encoded by gnl_DSMZ_unitig_0_quiver_consensus_41105_43258.
- Acetyl-CoA + Lauroyl-CoA <-> CoA + 3-Oxotetradecanoyl-CoA in the cytosol. Lauroyl-CoA:acetyl-CoA C-acyltransferase (EC 2.3.1.9, 2.3.1.16), encoded by gnl_DSMZ_unitig_0_quiver_consensus_1456255_1457514 or gnl_DSMZ_unitig_0_quiver_consensus_2229361_2230407.
- H+ + NADH + 3-Oxotetradecanoyl-CoA -> NAD + (S)-3-Hydroxytetradecanoyl-CoA in the cytosol. (S)-3-Hydroxytetradecanoyl-CoA:NAD+ oxidoreductase (EC 1.1.1.35), encoded by gnl_DSMZ_unitig_0_quiver_consensus_41105_43258.
- (S)-3-Hydroxytetradecanoyl-CoA <-> H2O + (2E)-Tetradecenoyl-CoA in the cytosol. (S)-3-Hydroxytetradecanoyl-CoA hydro-lyase (EC 4.2.1.17), encoded by gnl_DSMZ_unitig_0_quiver_consensus_41105_43258.
- Acetyl-CoA + OPC6-CoA <-> CoA + 3-Oxo-OPC8-CoA in the cytosol. rxn07681 (EC 2.3.1.9, 2.3.1.16), encoded by gnl_DSMZ_unitig_0_quiver_consensus_1456255_1457514 or gnl_DSMZ_unitig_0_quiver_consensus_2229361_2230407.
- NAD + 3-Hydroxy-OPC8-CoA <-> H+ + NADH + 3-Oxo-OPC8-CoA in the cytosol. rxn07680 (EC 1.1.1.35), encoded by gnl_DSMZ_unitig_0_quiver_consensus_41105_43258.
- Acetyl-CoA + OPC4-CoA <-> CoA + 3-Oxo-OPC6-CoA in the cytosol. rxn07685 (EC 2.3.1.9, 2.3.1.16), encoded by gnl_DSMZ_unitig_0_quiver_consensus_1456255_1457514 or gnl_DSMZ_unitig_0_quiver_consensus_2229361_2230407.
- NAD + 3-Hydroxy-OPC6-CoA <-> H+ + NADH + 3-Oxo-OPC6-CoA in the cytosol. rxn07684 (EC 1.1.1.35), encoded by gnl_DSMZ_unitig_0_quiver_consensus_41105_43258.
- Acetyl-CoA + (+)-7-Isojasmonic acid CoA <-> CoA + 3-Oxo-OPC4-CoA in the cytosol. rxn07689 (EC 2.3.1.9, 2.3.1.16), encoded by gnl_DSMZ_unitig_0_quiver_consensus_1456255_1457514 or gnl_DSMZ_unitig_0_quiver_consensus_2229361_2230407.
- NAD + 3-Hydroxy-OPC4-CoA <-> H+ + NADH + 3-Oxo-OPC4-CoA in the cytosol. rxn07688 (EC 1.1.1.35), encoded by gnl_DSMZ_unitig_0_quiver_consensus_41105_43258.
- Acetyl-CoA + (4Z,7Z,10Z,13Z,16Z,19Z)-Docosahexaenoyl-CoA <-> CoA + (6Z,9Z,12Z,15Z,18Z,21Z)-3-Oxotetracosahexa-6,9,12,15,18,21-enoyl-CoA in the cytosol. rxn07727 (EC 2.3.1.9, 2.3.1.16), encoded by gnl_DSMZ_unitig_0_quiver_consensus_1456255_1457514 or gnl_DSMZ_unitig_0_quiver_consensus_2229361_2230407.
- Acetyl-CoA + (4Z,7Z,10Z,13Z,16Z)-Docosapentaenoyl-CoA <-> CoA + (6Z,9Z,12Z,15Z,18Z)-3-Oxotetracosapenta-6,9,12,15,18-enoyl-CoA in the cytosol. rxn07743 (EC 2.3.1.9, 2.3.1.16), encoded by gnl_DSMZ_unitig_0_quiver_consensus_1456255_1457514 or gnl_DSMZ_unitig_0_quiver_consensus_2229361_2230407.
- CoA + 7-Methyl-3-oxo-6-octenoyl-CoA <-> Acetyl-CoA + 5-Methylhex-4-enoyl-CoA in the cytosol. 7-methyl-3-oxo-6-octenoyl-CoA:acetyl-CoA C-acyltransferase (EC 2.3.1.9, 2.3.1.16), encoded by gnl_DSMZ_unitig_0_quiver_consensus_1456255_1457514 or gnl_DSMZ_unitig_0_quiver_consensus_2229361_2230407.
- CoA + 5-Methyl-3-oxo-4-hexenoyl-CoA <-> H+ + Acetyl-CoA + Dimethylacryloyl-CoA in the cytosol. 3-methylcrotonyl-CoA:acetyl-CoA C-acyltransferase (EC 2.3.1.9, 2.3.1.16), encoded by gnl_DSMZ_unitig_0_quiver_consensus_1456255_1457514 or gnl_DSMZ_unitig_0_quiver_consensus_2229361_2230407.
- 3-Hydroxyisovaleryl-CoA <-> H2O + H+ + Dimethylacryloyl-CoA in the cytosol. 3-Hydroxyisopentyl-CoA hydro-lyase (EC 4.2.1.17), encoded by gnl_DSMZ_unitig_0_quiver_consensus_41105_43258.
- NAD + (S)-3-Hydroxybutyryl-CoA <-> H+ + NADH + Acetoacetyl-CoA in the cytosol. (S)-3-Hydroxybutanoyl-CoA:NAD+ oxidoreductase (EC 1.1.1.35), encoded by gnl_DSMZ_unitig_0_quiver_consensus_41105_43258.
- 3-Hydroxypropanoyl-CoA <-> H2O + Acrylyl-CoA in the cytosol. 3-Hydroxypropionyl-CoA hydro-lyase (EC 4.2.1.17), encoded by gnl_DSMZ_unitig_0_quiver_consensus_41105_43258 or gnl_DSMZ_unitig_0_quiver_consensus_695741_694884.
- (S)-3-Hydroxydodecanoyl-CoA <-> H2O + (2E)-Dodecenoyl-CoA in the cytosol. (S)-3-Hydroxydodecanoyl-CoA hydro-lyase (EC 4.2.1.17), encoded by gnl_DSMZ_unitig_0_quiver_consensus_41105_43258.
- 2-methyl-3-hydroxy-butyryl-CoA <-> H2O + Tiglyl-CoA in the cytosol. (2S,3S)-3-Hydroxy-2-methylbutanoyl-CoA hydro-liase (EC 4.2.1.17), encoded by gnl_DSMZ_unitig_0_quiver_consensus_41105_43258.
- H2O + H+ + Tiglyl-CoA <-> 3-Hydroxy-2-methyl-butyryl-CoA in the cytosol. Enoyl-CoA-hydratase-1 (EC 4.2.1.17), encoded by gnl_DSMZ_unitig_0_quiver_consensus_41105_43258.
- H2O + Methacrylyl-CoA <-> (S)-3-Hydroxyisobutyryl-CoA in the cytosol. (S)-3-Hydroxyisobutyryl-CoA hydro-lyase (EC 4.2.1.17), encoded by gnl_DSMZ_unitig_0_quiver_consensus_41105_43258.
- (S)-3-Hydroxyhexadecanoyl-CoA <-> H2O + (2E)-Hexadecenoyl-CoA in the cytosol. (S)-3-Hydroxyhexadecanoyl-CoA hydro-lyase (EC 4.2.1.17), encoded by gnl_DSMZ_unitig_0_quiver_consensus_41105_43258.
- (S)-Hydroxydecanoyl-CoA <-> H2O + (2E)-Decenoyl-CoA in the cytosol. (S)-Hydroxydecanoyl-CoA hydro-lyase (EC 4.2.1.17), encoded by gnl_DSMZ_unitig_0_quiver_consensus_41105_43258.
- (S)-Hydroxyoctanoyl-CoA <-> H2O + (2E)-Octenoyl-CoA in the cytosol. (S)-Hydroxyoctanoyl-CoA hydro-lyase (EC 4.2.1.17), encoded by gnl_DSMZ_unitig_0_quiver_consensus_41105_43258.
- (S)-Hydroxyhexanoyl-CoA <-> H2O + (2E)-Hexenoyl-CoA in the cytosol. (S)-Hydroxyhexanoyl-CoA hydro-lyase (EC 4.2.1.17), encoded by gnl_DSMZ_unitig_0_quiver_consensus_41105_43258.
- NAD + 3alpha,7alpha,24-Trihydroxy-5beta-cholestanoyl-CoA <-> H+ + NADH + 3alpha,7alpha-Dihydroxy-5beta-24-oxocholestanoyl-CoA in the cytosol. 3alpha,7alpha,24-trihydroxy-5beta-cholestanoyl-CoA:NAD+ oxidoreductase (EC 1.1.1.35), encoded by gnl_DSMZ_unitig_0_quiver_consensus_41105_43258.
- CoA + 3alpha,7alpha-Dihydroxy-5beta-24-oxocholestanoyl-CoA -> Propionyl-CoA + Chenodeoxyglycocholoyl-CoA in the cytosol. acetyl-CoA C-acyltransferase, putative / 3-ketoacyl-CoA thiolase, putative (EC 2.3.1.9, 2.3.1.16), encoded by gnl_DSMZ_unitig_0_quiver_consensus_1456255_1457514 or gnl_DSMZ_unitig_0_quiver_consensus_2229361_2230407.
- NAD + 3alpha,7alpha,12alpha,24-Tetrahydroxy-5beta-cholestanoyl-CoA <-> H+ + NADH + 3alpha,7alpha,12alpha-Trihydroxy-5beta-24-oxocholestanoyl-CoA in the cytosol. 3alpha,7alpha,12alpha,24-tetrahydroxy-5beta-cholestanoyl-CoA:NAD+ oxidoreductase (EC 1.1.1.35), encoded by gnl_DSMZ_unitig_0_quiver_consensus_41105_43258.
- NAD + (24R,25R)-3alpha,7alpha,12alpha,24-Tetrahydroxy-5beta-cholestan-26- oyl-CoA <-> H+ + NADH + 3alpha,7alpha,12alpha-Trihydroxy-5beta-24-oxocholestanoyl-CoA in the cytosol. 3alpha,7alpha,12alpha,24-tetrahydroxy-5beta-cholestanoyl-CoA:NAD+ oxidoreductase (EC 1.1.1.35), encoded by gnl_DSMZ_unitig_0_quiver_consensus_41105_43258.
- NAD + (Hydroxymethylphenyl)succinyl-CoA <-> H+ + NADH + Benzoylsuccinyl-CoA in the cytosol. (3S)-3-Hydroxyacyl-CoA:NAD+ oxidoreductase (EC 1.1.1.35), encoded by gnl_DSMZ_unitig_0_quiver_consensus_41105_43258.
- H2O + cis-2-Methyl-5-isopropylhexa-2,5-dienoyl-CoA <-> 3-Hydroxy-2,6-dimethyl-5-methylene-heptanoyl-CoA in the cytosol. cis-2-Methyl-5-isopropylhexa-2,5-dienoyl-CoA hydro-lyase (EC 4.2.1.17), encoded by gnl_DSMZ_unitig_0_quiver_consensus_41105_43258.
- H2O + trans-2-Methyl-5-isopropylhexa-2,5-dienoyl-CoA <-> 3-Hydroxy-2,6-dimethyl-5-methylene-heptanoyl-CoA in the cytosol. trans-2-Methyl-5-isopropylhexa-2,5-dienoyl-CoA hydro-lyase (EC 4.2.1.17), encoded by gnl_DSMZ_unitig_0_quiver_consensus_41105_43258.
- H+ + NADH + 3-Oxoadipyl-CoA -> NAD + (3S)-3-Hydroxyadipyl-CoA in the cytosol. (S)-3-hydroxyacyl-CoA:NAD+ oxidoreductase (EC 1.1.1.35), encoded by gnl_DSMZ_unitig_0_quiver_consensus_41105_43258.
- H2O + 5-Carboxy-2-pentenoyl-CoA <-> H+ + (3S)-3-Hydroxyadipyl-CoA in the cytosol. (3S)-3-hydroxyacyl-CoA hydro-lyase (EC 4.2.1.17), encoded by gnl_DSMZ_unitig_0_quiver_consensus_41105_43258.
- (S)-3-Hydroxyacyl-CoA <-> H2O + trans-2-Enoyl-CoA in the cytosol. (3S)-3-Hydroxyacyl-CoA hydro-lyase (EC 4.2.1.17), encoded by gnl_DSMZ_unitig_0_quiver_consensus_41105_43258.
- (R)-3-Hydroxyacyl-CoA <-> H2O + cis-2,3-Dehydroacyl-CoA in the cytosol. (3R)-3-Hydroxyacyl-CoA hydro-lyase (EC 4.2.1.17), encoded by gnl_DSMZ_unitig_0_quiver_consensus_41105_43258.
- 3-Hydroxy-OPC8-CoA <-> H2O + trans-2-Enoyl-OPC8-CoA in the cytosol. rxn07679 (EC 4.2.1.17), encoded by gnl_DSMZ_unitig_0_quiver_consensus_41105_43258.
- 3-Hydroxy-OPC6-CoA <-> H2O + trans-2-Enoyl-OPC6-CoA in the cytosol. rxn07683 (EC 4.2.1.17), encoded by gnl_DSMZ_unitig_0_quiver_consensus_41105_43258.
- 3-Hydroxy-OPC4-CoA <-> H2O + trans-2-Enoyl-OPC4-CoA in the cytosol. rxn07687 (EC 4.2.1.17), encoded by gnl_DSMZ_unitig_0_quiver_consensus_41105_43258.
- H2O + (2E)-5-Methylhexa-2,4-dienoyl-CoA <-> 3-Hydroxy-5-methylhex-4-enoyl-CoA in the cytosol. 3-hydroxy-5-methylhex-4-enoyl-CoA hydro-lyase (EC 4.2.1.17), encoded by gnl_DSMZ_unitig_0_quiver_consensus_41105_43258.
- NAD + 3-Hydroxy-5-methylhex-4-enoyl-CoA <-> H+ + NADH + 5-Methyl-3-oxo-4-hexenoyl-CoA in the cytosol. 3-hydroxy-5-methylhex-4-enoyl-CoA:NAD+ oxidoreductase (EC 1.1.1.35), encoded by gnl_DSMZ_unitig_0_quiver_consensus_41105_43258.
- (S)-3-Hydroxyoctadecanoyl-CoA <-> H2O + (2E)-Octadecenoyl-CoA in the cytosol. 3-hydroxyacyl-CoA dehydratase (3-hydroxyoctadecanoyl-CoA) (EC 4.2.1.17), encoded by gnl_DSMZ_unitig_0_quiver_consensus_41105_43258.
- NAD + (S)-3-Hydroxyoctadecanoyl-CoA -> H+ + NADH + 3-Oxostearoyl-CoA in the cytosol. 3-hydroxyacyl-CoA dehydrogenase (3-oxooctadecanoyl-CoA) (EC 1.1.1.35), encoded by gnl_DSMZ_unitig_0_quiver_consensus_41105_43258.
- CoA + 3-Oxostearoyl-CoA -> H+ + Acetyl-CoA + Palmitoyl-CoA in the cytosol. 3-ketoacyl-CoA thiolase (EC 2.3.1.9, 2.3.1.16), encoded by gnl_DSMZ_unitig_0_quiver_consensus_1456255_1457514 or gnl_DSMZ_unitig_0_quiver_consensus_2229361_2230407.
- O2 + Palmitoyl-CoA -> H2O2 + (2E)-Hexadecenoyl-CoA in the cytosol. acyl-CoA oxidase (hexadecanoyl-CoA), peroxisomal (EC 1.3.3.6), encoded by gnl_DSMZ_unitig_0_quiver_consensus_1452442_1450574 or gnl_DSMZ_unitig_0_quiver_consensus_2608946_2607795.
- H+ + O2 + strcoa -> H2O2 + (2E)-Octadecenoyl-CoA in the cytosol. acyl-CoA oxidase (octadecanoyl-CoA), peroxisomal (EC 1.3.3.6), encoded by gnl_DSMZ_unitig_0_quiver_consensus_1452442_1450574 or gnl_DSMZ_unitig_0_quiver_consensus_2608946_2607795.
- O2 + Myristoyl-CoA -> H2O2 + (2E)-Tetradecenoyl-CoA in the cytosol. acyl-CoA oxidase (EC 1.3.3.6), encoded by gnl_DSMZ_unitig_0_quiver_consensus_1452442_1450574 or gnl_DSMZ_unitig_0_quiver_consensus_2608946_2607795.
- O2 + Lauroyl-CoA -> H2O2 + (2E)-Dodecenoyl-CoA in the cytosol. acyl-CoA oxidase (dodecanoyl-CoA), peroxisomal (EC 1.3.3.6), encoded by gnl_DSMZ_unitig_0_quiver_consensus_1452442_1450574 or gnl_DSMZ_unitig_0_quiver_consensus_2608946_2607795.
- O2 + Decanoyl-CoA -> H2O2 + (2E)-Decenoyl-CoA in the cytosol. acyl-CoA oxidase (decanoyl-CoA), peroxisomal (EC 1.3.3.6), encoded by gnl_DSMZ_unitig_0_quiver_consensus_1452442_1450574 or gnl_DSMZ_unitig_0_quiver_consensus_2608946_2607795.
- H2O + H+ + Methacrylyl-CoA <-> 3-Hydroxyisobutyryl-CoA in the cytosol. Enoyl-CoA hydratase (EC 4.2.1.17), encoded by gnl_DSMZ_unitig_0_quiver_consensus_41105_43258.
- NAD + (2R)-3-hydroxy-2-methylpropanoate <-> H+ + NADH + (2S)-2-methyl-3-oxopropanoate in the cytosol. 3-Hydroxy-2-methylpropanoate:NAD+ oxidoreductase (EC 1.1.1.35), encoded by gnl_DSMZ_unitig_0_quiver_consensus_41105_43258.

Genes: gnl_DSMZ_unitig_0_quiver_consensus_1456255_1457514, gnl_DSMZ_unitig_0_quiver_consensus_2229361_2230407, gnl_DSMZ_unitig_0_quiver_consensus_41105_43258, gnl_DSMZ_unitig_0_quiver_consensus_695741_694884, gnl_DSMZ_unitig_0_quiver_consensus_1452442_1450574, gnl_DSMZ_unitig_0_quiver_consensus_2608946_2607795